Biosynthesis of secondary metabolites - Corynebacterium zhongnanshanii (part 1 of 2)
KEGG pathway czo01110
Organism: Corynebacterium zhongnanshanii (Prokaryotes > Bacteria > Actinomycetota > Corynebacterium)
Projected from a reference pathway through KEGG orthologs, so not all of it need apply to this organism.
Class: Pathway map

## Valine/isoleucine biosynthesis, pyruvate => valine / 2-oxobutanoate => isoleucine (module M00019, complete in this genome)
(1) Pyruvate <=> (S)-2-Acetolactate. (S)-2-Acetolactate + CO2 <=> 2 Pyruvate (R00226, EC 2.2.1.6). Catalysed by acetolactate synthase I/II/III large subunit: IAU67_05855; acetolactate synthase I/III small subunit: ilvN (IAU67_05850).
(2) (S)-2-Acetolactate <=> 3-Hydroxy-3-methyl-2-oxobutanoic acid (R05071, EC 1.1.1.86). Catalysed by ketol-acid reductoisomerase: ilvC (IAU67_05845).
(3) 3-Hydroxy-3-methyl-2-oxobutanoic acid <=> (R)-2,3-Dihydroxy-3-methylbutanoate. (R)-2,3-Dihydroxy-3-methylbutanoate + NADP+ <=> 3-Hydroxy-3-methyl-2-oxobutanoic acid + NADPH + H+ (R04440, EC 1.1.1.86). Catalysed by ketol-acid reductoisomerase: ilvC.
* Alternative to steps 2-3: (S)-2-Acetolactate => (R)-2,3-Dihydroxy-3-methylbutanoate. (R)-2,3-Dihydroxy-3-methylbutanoate + NADP+ <=> (S)-2-Acetolactate + NADPH + H+ (R04439, EC 1.1.1.86). Catalysed by ketol-acid reductoisomerase: ilvC.
(4) (R)-2,3-Dihydroxy-3-methylbutanoate <=> 3-Methyl-2-oxobutanoic acid. (R)-2,3-Dihydroxy-3-methylbutanoate <=> 3-Methyl-2-oxobutanoic acid + H2O (R04441, EC 4.2.1.9). Catalysed by dihydroxy-acid dehydratase: ilvD (IAU67_05870).
(5) 3-Methyl-2-oxobutanoic acid <=> L-Valine. L-Valine + 2-Oxoglutarate <=> 3-Methyl-2-oxobutanoic acid + L-Glutamate (R01214, EC 2.6.1.42). Catalysed by branched-chain amino acid aminotransferase: IAU67_03205.
(6) New starting compound: 2-Oxobutanoate <=> (S)-2-Aceto-2-hydroxybutanoate. Pyruvate + 2-Oxobutanoate <=> (S)-2-Aceto-2-hydroxybutanoate + CO2 (R08648, EC 2.2.1.6). Catalysed by acetolactate synthase I/II/III large subunit: IAU67_05855; acetolactate synthase I/III small subunit: ilvN.
(7) (S)-2-Aceto-2-hydroxybutanoate <=> (R)-3-Hydroxy-3-methyl-2-oxopentanoate (R05069, EC 1.1.1.86). Catalysed by ketol-acid reductoisomerase: ilvC.
(8) (R)-3-Hydroxy-3-methyl-2-oxopentanoate <=> (R)-2,3-Dihydroxy-3-methylpentanoate. (R)-2,3-Dihydroxy-3-methylpentanoate + NADP+ <=> (R)-3-Hydroxy-3-methyl-2-oxopentanoate + NADPH + H+ (R05068, EC 1.1.1.86). Catalysed by ketol-acid reductoisomerase: ilvC.
(9) (R)-2,3-Dihydroxy-3-methylpentanoate <=> (S)-3-Methyl-2-oxopentanoic acid. (R)-2,3-Dihydroxy-3-methylpentanoate <=> (S)-3-Methyl-2-oxopentanoic acid + H2O (R05070, EC 4.2.1.9). Catalysed by dihydroxy-acid dehydratase: ilvD.
(10) (S)-3-Methyl-2-oxopentanoic acid <=> L-Isoleucine. L-Isoleucine + 2-Oxoglutarate <=> (S)-3-Methyl-2-oxopentanoic acid + L-Glutamate (R02199, EC 2.6.1.42). Catalysed by branched-chain amino acid aminotransferase: IAU67_03205.

## Histidine biosynthesis, PRPP => histidine (module M00026, complete in this genome)
(1) 5-Phospho-alpha-D-ribose 1-diphosphate <=> 1-(5-Phospho-D-ribosyl)-ATP. 1-(5-Phospho-D-ribosyl)-ATP + Diphosphate <=> ATP + 5-Phospho-alpha-D-ribose 1-diphosphate (R01071, EC 2.4.2.17). Catalysed by ATP phosphoribosyltransferase: IAU67_04315.
(2) 1-(5-Phospho-D-ribosyl)-ATP <=> Phosphoribosyl-AMP. 1-(5-Phospho-D-ribosyl)-ATP + H2O <=> Phosphoribosyl-AMP + Diphosphate (R04035, EC 3.6.1.31). Catalysed by phosphoribosyl-ATP pyrophosphohydrolase: IAU67_04320.
(3) Phosphoribosyl-AMP <=> 5-(5-Phospho-D-ribosylaminoformimino)-1-(5-phosphoribosyl)-imidazole-4-carboxamide. Phosphoribosyl-AMP + H2O <=> 5-(5-Phospho-D-ribosylaminoformimino)-1-(5-phosphoribosyl)-imidazole-4-carboxamide (R04037, EC 3.5.4.19). Catalysed by phosphoribosyl-AMP cyclohydrolase: hisI (IAU67_03585).
(4) 5-(5-Phospho-D-ribosylaminoformimino)-1-(5-phosphoribosyl)-imidazole-4-carboxamide <=> N-(5'-Phospho-D-1'-ribulosylformimino)-5-amino-1-(5''-phospho-D-ribosyl)-4-imidazolecarboxamide (R04640, EC 5.3.1.16). Catalysed by phosphoribosyl isomerase A: priA (IAU67_03570).
(5) N-(5'-Phospho-D-1'-ribulosylformimino)-5-amino-1-(5''-phospho-D-ribosyl)-4-imidazolecarboxamide <=> D-erythro-1-(Imidazol-4-yl)glycerol 3-phosphate. N-(5'-Phospho-D-1'-ribulosylformimino)-5-amino-1-(5''-phospho-D-ribosyl)-4-imidazolecarboxamide + L-Glutamine <=> D-erythro-1-(Imidazol-4-yl)glycerol 3-phosphate + 1-(5'-Phosphoribosyl)-5-amino-4-imidazolecarboxamide + L-Glutamate (R04558, EC 4.3.2.10). Catalysed by imidazole glycerol-phosphate synthase subunit HisF: hisF (IAU67_03580); imidazole glycerol-phosphate synthase subunit HisH: hisH (IAU67_03565).
(6) D-erythro-1-(Imidazol-4-yl)glycerol 3-phosphate <=> 3-(Imidazol-4-yl)-2-oxopropyl phosphate. D-erythro-1-(Imidazol-4-yl)glycerol 3-phosphate <=> 3-(Imidazol-4-yl)-2-oxopropyl phosphate + H2O (R03457, EC 4.2.1.19). Catalysed by imidazoleglycerol-phosphate dehydratase: hisB (IAU67_03555).
(7) 3-(Imidazol-4-yl)-2-oxopropyl phosphate <=> L-Histidinol phosphate. L-Histidinol phosphate + 2-Oxoglutarate <=> 3-(Imidazol-4-yl)-2-oxopropyl phosphate + L-Glutamate (R03243, EC 2.6.1.9). Catalysed by histidinol-phosphate aminotransferase: hisC (IAU67_00680), IAU67_03550.
(8) L-Histidinol phosphate <=> L-Histidinol. L-Histidinol phosphate + H2O <=> L-Histidinol + Orthophosphate (R03013, EC 3.1.3.15). Catalysed by histidinol-phosphatase: hisN (IAU67_02225).
(9) L-Histidinol <=> L-Histidinal. L-Histidinol + NAD+ <=> L-Histidinal + NADH + H+ (R03012, EC 1.1.1.23). Catalysed by histidinol dehydrogenase: hisD (IAU67_03545).
(10) L-Histidinal <=> L-Histidine. L-Histidinal + H2O + NAD+ <=> L-Histidine + NADH + H+ (R01163, EC 1.1.1.23). Catalysed by histidinol dehydrogenase: hisD.

## C5 isoprenoid biosynthesis, non-mevalonate pathway (module M00096, complete in this genome)
(1) D-Glyceraldehyde 3-phosphate + Pyruvate <=> 1-Deoxy-D-xylulose 5-phosphate. Pyruvate + D-Glyceraldehyde 3-phosphate <=> 1-Deoxy-D-xylulose 5-phosphate + CO2 (R05636, EC 2.2.1.7). Catalysed by 1-deoxy-D-xylulose-5-phosphate synthase: IAU67_04930.
(2) 1-Deoxy-D-xylulose 5-phosphate <=> 2-C-Methyl-D-erythritol 4-phosphate. 2-C-Methyl-D-erythritol 4-phosphate + NADP+ <=> 1-Deoxy-D-xylulose 5-phosphate + NADPH + H+ (R05688, EC 1.1.1.267). Catalysed by 1-deoxy-D-xylulose-5-phosphate reductoisomerase: IAU67_05340.
(3) 2-C-Methyl-D-erythritol 4-phosphate <=> 4-(Cytidine 5'-diphospho)-2-C-methyl-D-erythritol. 2-C-Methyl-D-erythritol 4-phosphate + CTP <=> 4-(Cytidine 5'-diphospho)-2-C-methyl-D-erythritol + Diphosphate (R05633, EC 2.7.7.60). Catalysed by 2-C-methyl-D-erythritol 4-phosphate cytidylyltransferase: IAU67_01610.
(4) 4-(Cytidine 5'-diphospho)-2-C-methyl-D-erythritol <=> 2-Phospho-4-(cytidine 5'-diphospho)-2-C-methyl-D-erythritol. 4-(Cytidine 5'-diphospho)-2-C-methyl-D-erythritol + ATP <=> 2-Phospho-4-(cytidine 5'-diphospho)-2-C-methyl-D-erythritol + ADP (R05634, EC 2.7.1.148). Catalysed by 4-diphosphocytidyl-2-C-methyl-D-erythritol kinase: IAU67_06920.
(5) 2-Phospho-4-(cytidine 5'-diphospho)-2-C-methyl-D-erythritol <=> 2-C-Methyl-D-erythritol 2,4-cyclodiphosphate. 2-Phospho-4-(cytidine 5'-diphospho)-2-C-methyl-D-erythritol <=> 2-C-Methyl-D-erythritol 2,4-cyclodiphosphate + CMP (R05637, EC 4.6.1.12). Catalysed by 2-C-methyl-D-erythritol 2,4-cyclodiphosphate synthase: IAU67_01615.
(6) 2-C-Methyl-D-erythritol 2,4-cyclodiphosphate <=> 1-Hydroxy-2-methyl-2-butenyl 4-diphosphate. 2-C-Methyl-D-erythritol 2,4-cyclodiphosphate + 2 Reduced ferredoxin <=> 1-Hydroxy-2-methyl-2-butenyl 4-diphosphate + H2O + 2 Oxidized ferredoxin (R08689, EC 1.17.7.1). Catalysed by (E)-4-hydroxy-3-methylbut-2-enyl-diphosphate synthase: ispG (IAU67_05330). Alternatively: 1-Hydroxy-2-methyl-2-butenyl 4-diphosphate + H2O + Oxidized flavodoxin <=> 2-C-Methyl-D-erythritol 2,4-cyclodiphosphate + Reduced flavodoxin (R10859, EC 1.17.7.3). Catalysed by (E)-4-hydroxy-3-methylbut-2-enyl-diphosphate synthase: ispG.
(7) 1-Hydroxy-2-methyl-2-butenyl 4-diphosphate <=> Isopentenyl diphosphate. 1-Hydroxy-2-methyl-2-butenyl 4-diphosphate + 2 Reduced ferredoxin + 2 H+ <=> Isopentenyl diphosphate + 2 Oxidized ferredoxin + H2O (R05884, EC 1.17.7.4). Catalysed by 4-hydroxy-3-methylbut-2-en-1-yl diphosphate reductase: IAU67_06480.
(8) Isopentenyl diphosphate <=> Dimethylallyl diphosphate (R01123, EC 5.3.3.2). Catalysed by isopentenyl-diphosphate Delta-isomerase: idi (IAU67_08240).

## Glyoxylate cycle (module M00012, complete in this genome)
(1) Acetyl-CoA + Oxaloacetate <=> Citrate. Citrate + CoA <=> Acetyl-CoA + H2O + Oxaloacetate (R00351, EC 2.3.3.1). Catalysed by citrate synthase: IAU67_02065.
(2) Citrate <=> cis-Aconitate. Citrate <=> cis-Aconitate + H2O (R01325, EC 4.2.1.3). Catalysed by aconitate hydratase A / 2-methylisocitrate dehydratase: acnA (IAU67_04410).
(3) cis-Aconitate <=> Isocitrate. Isocitrate <=> cis-Aconitate + H2O (R01900, EC 4.2.1.3). Catalysed by aconitate hydratase A / 2-methylisocitrate dehydratase: acnA.
(4) Isocitrate <=> Glyoxylate. Isocitrate <=> Succinate + Glyoxylate (R00479, EC 4.1.3.1). Catalysed by isocitrate/methylisocitrate lyase: aceA (IAU67_09145).
(5) Acetyl-CoA + Glyoxylate <=> (S)-Malate. (S)-Malate + CoA <=> Acetyl-CoA + H2O + Glyoxylate (R00472, EC 2.3.3.9). Catalysed by malate synthase: IAU67_09095, IAU67_09140.
(6) (S)-Malate <=> Oxaloacetate. (S)-Malate + NAD+ <=> Oxaloacetate + NADH + H+ (R00342, EC 1.1.1.37). Catalysed by malate dehydrogenase: IAU67_02640.

## Threonine biosynthesis, aspartate => homoserine => threonine (module M00018, complete in this genome)
(1) L-Aspartate <=> 4-Phospho-L-aspartate. ATP + L-Aspartate <=> ADP + 4-Phospho-L-aspartate (R00480, EC 2.7.2.4). Catalysed by aspartate kinase: IAU67_09530.
(2) 4-Phospho-L-aspartate <=> L-Aspartate 4-semialdehyde. L-Aspartate 4-semialdehyde + Orthophosphate + NADP+ <=> 4-Phospho-L-aspartate + NADPH + H+ (R02291, EC 1.2.1.11). Catalysed by aspartate-semialdehyde dehydrogenase: IAU67_09525.
(3) L-Aspartate 4-semialdehyde <=> L-Homoserine. L-Homoserine + NAD+ <=> L-Aspartate 4-semialdehyde + NADH + H+ (R01773, EC 1.1.1.3). Catalysed by homoserine dehydrogenase: IAU67_06125. Alternatively: L-Homoserine + NADP+ <=> L-Aspartate 4-semialdehyde + NADPH + H+ (R01775, EC 1.1.1.3). Catalysed by homoserine dehydrogenase: IAU67_06125.
(4) L-Homoserine <=> O-Phospho-L-homoserine. ATP + L-Homoserine <=> ADP + O-Phospho-L-homoserine (R01771, EC 2.7.1.39). Catalysed by homoserine kinase: IAU67_06120.
(5) O-Phospho-L-homoserine <=> L-Threonine. O-Phospho-L-homoserine + H2O <=> L-Threonine + Orthophosphate (R01466, EC 4.2.3.1). Catalysed by threonine synthase: IAU67_03140.

## Leucine biosynthesis, 2-oxoisovalerate => 2-oxoisocaproate (module M00432, complete in this genome)
(1) 3-Methyl-2-oxobutanoic acid + Acetyl-CoA <=> alpha-Isopropylmalate. alpha-Isopropylmalate + CoA <=> Acetyl-CoA + 3-Methyl-2-oxobutanoic acid + H2O (R01213, EC 2.3.3.13). Catalysed by 2-isopropylmalate synthase: leuA (IAU67_09540).
(2) alpha-Isopropylmalate <=> (2R,3S)-3-Isopropylmalate. alpha-Isopropylmalate <=> 2-Isopropylmaleate + H2O (R03968, EC 4.2.1.33). Catalysed by 3-isopropylmalate/(R)-2-methylmalate dehydratase large subunit: leuC (IAU67_05600); 3-isopropylmalate/(R)-2-methylmalate dehydratase small subunit: leuD (IAU67_05595). Then: (2R,3S)-3-Isopropylmalate <=> 2-Isopropylmaleate + H2O (R04001, EC 4.2.1.33). Catalysed by 3-isopropylmalate/(R)-2-methylmalate dehydratase large subunit: leuC; 3-isopropylmalate/(R)-2-methylmalate dehydratase small subunit: leuD.
(3) (2R,3S)-3-Isopropylmalate => 4-Methyl-2-oxopentanoate. (2R,3S)-3-Isopropylmalate + NAD+ <=> (2S)-2-Isopropyl-3-oxosuccinate + NADH + H+ (R04426, EC 1.1.1.85). Catalysed by 3-isopropylmalate dehydrogenase: IAU67_05780. Then: 4-Methyl-2-oxopentanoate + CO2 <=> (2S)-2-Isopropyl-3-oxosuccinate (R01652). Non-enzymatic.

## dTDP-L-Rha biosynthesis, Glc-1P => dTDP-L-Rha (module M00793, complete in this genome)
(1) D-Glucose 1-phosphate <=> dTDP-glucose. dTTP + D-Glucose 1-phosphate <=> Diphosphate + dTDP-glucose (R02328, EC 2.7.7.24). Catalysed by glucose-1-phosphate thymidylyltransferase: rfbA (IAU67_08710).
(2) dTDP-glucose <=> dTDP-4-oxo-6-deoxy-D-glucose. dTDP-glucose <=> dTDP-4-oxo-6-deoxy-D-glucose + H2O (R06513, EC 4.2.1.46). Catalysed by dTDP-glucose 4,6-dehydratase: rfbB (IAU67_08770).
(3) dTDP-4-oxo-6-deoxy-D-glucose <=> dTDP-4-dehydro-beta-L-rhamnose (R06514, EC 5.1.3.13). Catalysed by dTDP-4-dehydrorhamnose 3,5-epimerase: IAU67_08715.
(4) dTDP-4-dehydro-beta-L-rhamnose <=> dTDP-L-rhamnose. dTDP-L-rhamnose + NADP+ <=> dTDP-4-dehydro-beta-L-rhamnose + NADPH + H+ (R02777, EC 1.1.1.133). Catalysed by dTDP-4-dehydrorhamnose reductase: rfbD (IAU67_07450).

## C10-C20 isoprenoid biosynthesis, bacteria (module M00364, complete in this genome)
(1) Dimethylallyl diphosphate + Isopentenyl diphosphate <=> Geranyl diphosphate. Dimethylallyl diphosphate + Isopentenyl diphosphate <=> Diphosphate + Geranyl diphosphate (R01658, EC 2.5.1.1). Catalysed by geranylgeranyl diphosphate synthase, type I: IAU67_03325.
(2) Geranyl diphosphate + Isopentenyl diphosphate <=> trans,trans-Farnesyl diphosphate. Geranyl diphosphate + Isopentenyl diphosphate <=> Diphosphate + trans,trans-Farnesyl diphosphate (R02003, EC 2.5.1.10). Catalysed by geranylgeranyl diphosphate synthase, type I: IAU67_03325.
(3) trans,trans-Farnesyl diphosphate + Isopentenyl diphosphate <=> Geranylgeranyl diphosphate. trans,trans-Farnesyl diphosphate + Isopentenyl diphosphate <=> Diphosphate + Geranylgeranyl diphosphate (R02061, EC 2.5.1.29). Catalysed by geranylgeranyl diphosphate synthase, type I: IAU67_03325.

## Cysteine biosynthesis, serine => cysteine (module M00021, complete in this genome)
(1) L-Serine <=> O-Acetyl-L-serine. L-Serine + Acetyl-CoA <=> O-Acetyl-L-serine + CoA (R00586, EC 2.3.1.30). Catalysed by serine O-acetyltransferase: cysE (IAU67_01930).
(2) O-Acetyl-L-serine + Hydrogen sulfide <=> L-Cysteine. O-Acetyl-L-serine + Hydrogen sulfide <=> L-Cysteine + Acetate (R00897, EC 2.5.1.47). Catalysed by cysteine synthase: cysK (IAU67_01935).

## Heme biosynthesis, plants and bacteria, glutamate => heme (module M00121, partly present)
(1) L-Glutamate <=> L-Glutamyl-tRNA(Glu). tRNA(Glu) + L-Glutamate + ATP <=> L-Glutamyl-tRNA(Glu) + Diphosphate + AMP (R05578, EC 6.1.1.17). Catalysed by glutamyl-tRNA synthetase: IAU67_05705, IAU67_09655.
(2) L-Glutamyl-tRNA(Glu) <=> (S)-4-Amino-5-oxopentanoate. L-Glutamyl-tRNA(Glu) + NADPH + H+ <=> (S)-4-Amino-5-oxopentanoate + tRNA(Glu) + NADP+ (R04109, EC 1.2.1.70). Catalysed by glutamyl-tRNA reductase: IAU67_08860.
(3) (S)-4-Amino-5-oxopentanoate <=> 5-Aminolevulinate. 5-Aminolevulinate <=> (S)-4-Amino-5-oxopentanoate (R02272, EC 5.4.3.8). Catalysed by glutamate-1-semialdehyde 2,1-aminomutase: hemL (IAU67_08800).
(4) 5-Aminolevulinate <=> Porphobilinogen. 2 5-Aminolevulinate <=> Porphobilinogen + 2 H2O (R00036, EC 4.2.1.24). Catalysed by porphobilinogen synthase: hemB (IAU67_08835).
(5) Porphobilinogen <=> Hydroxymethylbilane. 4 Porphobilinogen + H2O <=> Hydroxymethylbilane + 4 Ammonia (R00084, EC 2.5.1.61). Catalysed by hydroxymethylbilane synthase: hemC (IAU67_08855).
(6) Hydroxymethylbilane <=> Uroporphyrinogen III. Hydroxymethylbilane <=> Uroporphyrinogen III + H2O (R03165, EC 4.2.1.75). Catalysed by uroporphyrinogen-III synthase: IAU67_07145; uroporphyrinogen III methyltransferase / synthase: IAU67_08850.
(7) Uroporphyrinogen III <=> Coproporphyrinogen III. Uroporphyrinogen III <=> Coproporphyrinogen III + 4 CO2 (R03197, EC 4.1.1.37). Catalysed by uroporphyrinogen decarboxylase: hemE (IAU67_04920).
(8) Coproporphyrinogen III <=> Protoporphyrinogen IX. Reaction R03220 or R06895. No gene is listed for this step.
(9) Protoporphyrinogen IX <=> Protoporphyrin. Protoporphyrinogen IX + 3 Oxygen <=> Protoporphyrin + 3 Hydrogen peroxide (R03222, EC 1.3.3.4). Catalysed by protoporphyrinogen/coproporphyrinogen III oxidase: IAU67_04915.
(10) Protoporphyrin <=> Heme. Protoporphyrin + Fe2+ <=> Heme + 2 H+ (R00310, EC 4.98.1.1). Catalysed by protoporphyrin/coproporphyrin ferrochelatase: IAU67_09520.

## Riboflavin biosynthesis, plants and bacteria, GTP => riboflavin/FMN/FAD (module M00125, partly present)
(1) GTP <=> 2,5-Diamino-6-(5-phospho-D-ribosylamino)pyrimidin-4(3H)-one. GTP + 4 H2O <=> Formate + 2,5-Diamino-6-(5-phospho-D-ribosylamino)pyrimidin-4(3H)-one + 2 Orthophosphate (R00425, EC 3.5.4.25). Catalysed by 3,4-dihydroxy 2-butanone 4-phosphate synthase / GTP cyclohydrolase II: IAU67_04585.
(2) 2,5-Diamino-6-(5-phospho-D-ribosylamino)pyrimidin-4(3H)-one <=> 5-Amino-6-(5'-phosphoribosylamino)uracil. 2,5-Diamino-6-(5-phospho-D-ribosylamino)pyrimidin-4(3H)-one + H2O <=> 5-Amino-6-(5'-phosphoribosylamino)uracil + Ammonia (R03459, EC 3.5.4.26). Catalysed by diaminohydroxyphosphoribosylaminopyrimidine deaminase / 5-amino-6-(5-phosphoribosylamino)uracil reductase: ribD (IAU67_04595).
(3) 5-Amino-6-(5'-phosphoribosylamino)uracil <=> 5-Amino-6-(5'-phospho-D-ribitylamino)uracil. 5-Amino-6-(5'-phospho-D-ribitylamino)uracil + NADP+ <=> 5-Amino-6-(5'-phosphoribosylamino)uracil + NADPH + H+ (R03458, EC 1.1.1.193). Catalysed by diaminohydroxyphosphoribosylaminopyrimidine deaminase / 5-amino-6-(5-phosphoribosylamino)uracil reductase: ribD.
(4) 5-Amino-6-(5'-phospho-D-ribitylamino)uracil <=> 5-Amino-6-(1-D-ribitylamino)uracil. Reaction R07280. No gene is listed for this step.
(5) New starting compound: D-Ribulose 5-phosphate <=> L-3,4-Dihydroxybutan-2-one 4-phosphate. D-Ribulose 5-phosphate <=> L-3,4-Dihydroxybutan-2-one 4-phosphate + Formate (R07281, EC 4.1.99.12). Catalysed by 3,4-dihydroxy 2-butanone 4-phosphate synthase: ribB (IAU67_08755); 3,4-dihydroxy 2-butanone 4-phosphate synthase / GTP cyclohydrolase II: IAU67_04585.
(6) 5-Amino-6-(1-D-ribitylamino)uracil + L-3,4-Dihydroxybutan-2-one 4-phosphate <=> 6,7-Dimethyl-8-(D-ribityl)lumazine. 5-Amino-6-(1-D-ribitylamino)uracil + L-3,4-Dihydroxybutan-2-one 4-phosphate <=> 6,7-Dimethyl-8-(D-ribityl)lumazine + 2 H2O + Orthophosphate (R04457, EC 2.5.1.78). Catalysed by 6,7-dimethyl-8-ribityllumazine synthase: IAU67_04580.
(7) 6,7-Dimethyl-8-(D-ribityl)lumazine <=> Riboflavin. 2 6,7-Dimethyl-8-(D-ribityl)lumazine <=> Riboflavin + 5-Amino-6-(1-D-ribitylamino)uracil (R00066, EC 2.5.1.9). Catalysed by riboflavin synthase: IAU67_04590.
(8) Riboflavin <=> FMN. ATP + Riboflavin <=> ADP + FMN (R00549, EC 2.7.1.26). Catalysed by riboflavin kinase / FMN adenylyltransferase: IAU67_05195.
(9) FMN <=> FAD. ATP + FMN <=> Diphosphate + FAD (R00161, EC 2.7.7.2). Catalysed by riboflavin kinase / FMN adenylyltransferase: IAU67_05195.

## Lysine biosynthesis, DAP aminotransferase pathway, aspartate => lysine (module M00527, partly present)
(1) L-Aspartate <=> 4-Phospho-L-aspartate. Reaction R00480 (IAU67_09530), as in step 1 of module M00018.
(2) 4-Phospho-L-aspartate <=> L-Aspartate 4-semialdehyde. Reaction R02291 (IAU67_09525), as in step 2 of module M00018.
(3) L-Aspartate 4-semialdehyde <=> (2S,4S)-4-Hydroxy-2,3,4,5-tetrahydrodipicolinate. L-Aspartate 4-semialdehyde + Pyruvate <=> (2S,4S)-4-Hydroxy-2,3,4,5-tetrahydrodipicolinate + H2O (R10147, EC 4.3.3.7). Catalysed by 4-hydroxy-tetrahydrodipicolinate synthase: dapA (IAU67_05170).
(4) (2S,4S)-4-Hydroxy-2,3,4,5-tetrahydrodipicolinate <=> 2,3,4,5-Tetrahydrodipicolinate. 2,3,4,5-Tetrahydrodipicolinate + NAD+ + H2O <=> (2S,4S)-4-Hydroxy-2,3,4,5-tetrahydrodipicolinate + NADH + H+ (R04198, EC 1.17.1.8). Catalysed by 4-hydroxy-tetrahydrodipicolinate reductase: IAU67_05180. Alternatively: 2,3,4,5-Tetrahydrodipicolinate + NADP+ + H2O <=> (2S,4S)-4-Hydroxy-2,3,4,5-tetrahydrodipicolinate + NADPH + H+ (R04199, EC 1.17.1.8). Catalysed by 4-hydroxy-tetrahydrodipicolinate reductase: IAU67_05180.
(5) 2,3,4,5-Tetrahydrodipicolinate <=> LL-2,6-Diaminoheptanedioate. Reaction R07613. No gene is listed for this step.
(6) LL-2,6-Diaminoheptanedioate <=> meso-2,6-Diaminoheptanedioate (R02735, EC 5.1.1.7). Catalysed by diaminopimelate epimerase: IAU67_05075.
(7) meso-2,6-Diaminoheptanedioate <=> L-Lysine. meso-2,6-Diaminoheptanedioate <=> L-Lysine + CO2 (R00451, EC 4.1.1.20). Catalysed by diaminopimelate decarboxylase: lysA (IAU67_06130).

## Menaquinone biosynthesis, chorismate (+ polyprenyl-PP) => menaquinol (module M00116, partly present)
(1) Chorismate <=> Isochorismate (R01717, EC 5.4.4.2). Catalysed by isochorismate synthase: IAU67_05760.
(2) Isochorismate <=> 2-Succinyl-5-enolpyruvyl-6-hydroxy-3-cyclohexene-1-carboxylate. Isochorismate + 2-Oxoglutarate <=> 2-Succinyl-5-enolpyruvyl-6-hydroxy-3-cyclohexene-1-carboxylate + CO2 (R08165, EC 2.2.1.9). Catalysed by 2-succinyl-5-enolpyruvyl-6-hydroxy-3-cyclohexene-1-carboxylate synthase: IAU67_08640.
(3) 2-Succinyl-5-enolpyruvyl-6-hydroxy-3-cyclohexene-1-carboxylate <=> (1R,6R)-6-Hydroxy-2-succinylcyclohexa-2,4-diene-1-carboxylate. Reaction R08166. No gene is listed for this step.
(4) (1R,6R)-6-Hydroxy-2-succinylcyclohexa-2,4-diene-1-carboxylate <=> 2-Succinylbenzoate. 2-Succinylbenzoate + H2O <=> (1R,6R)-6-Hydroxy-2-succinylcyclohexa-2,4-diene-1-carboxylate (R04031, EC 4.2.1.113). Catalysed by o-succinylbenzoate synthase: IAU67_08650.
(5) 2-Succinylbenzoate <=> 2-Succinylbenzoyl-CoA. ATP + 2-Succinylbenzoate + CoA <=> AMP + Diphosphate + 2-Succinylbenzoyl-CoA (R04030, EC 6.2.1.26). Catalysed by o-succinylbenzoate---CoA ligase: IAU67_08670.
(6) 2-Succinylbenzoyl-CoA <=> 1,4-Dihydroxy-2-naphthoyl-CoA. 2-Succinylbenzoyl-CoA <=> 1,4-Dihydroxy-2-naphthoyl-CoA + H2O (R07263, EC 4.1.3.36). Catalysed by naphthoate synthase: IAU67_08655.
(7) 1,4-Dihydroxy-2-naphthoyl-CoA <=> 1,4-Dihydroxy-2-naphthoate. Reaction R07262. No gene is listed for this step.
(8) 1,4-Dihydroxy-2-naphthoate + all-trans-Polyprenyl diphosphate <=> Demethylmenaquinol. all-trans-Polyprenyl diphosphate + 1,4-Dihydroxy-2-naphthoate <=> Demethylmenaquinol + Diphosphate + CO2 (R10757, EC 2.5.1.74). Catalysed by 1,4-dihydroxy-2-naphthoate polyprenyltransferase: IAU67_08675.
(9) Demethylmenaquinol <=> Menaquinol. Demethylmenaquinol + S-Adenosyl-L-methionine <=> Menaquinol + S-Adenosyl-L-homocysteine (R09736, EC 2.1.1.163). Catalysed by demethylmenaquinone methyltransferase / 2-methoxy-6-polyprenyl-1,4-benzoquinol methylase: IAU67_08625.

## Shikimate pathway, phosphoenolpyruvate + erythrose-4P => chorismate (module M00022, partly present)
(1) Phosphoenolpyruvate + D-Erythrose 4-phosphate <=> 2-Dehydro-3-deoxy-D-arabino-heptonate 7-phosphate. Phosphoenolpyruvate + D-Erythrose 4-phosphate + H2O <=> 2-Dehydro-3-deoxy-D-arabino-heptonate 7-phosphate + Orthophosphate (R01826, EC 2.5.1.54). Catalysed by 3-deoxy-7-phosphoheptulonate synthase: IAU67_03300.
(2) 2-Dehydro-3-deoxy-D-arabino-heptonate 7-phosphate <=> 3-Dehydroquinate. 2-Dehydro-3-deoxy-D-arabino-heptonate 7-phosphate <=> 3-Dehydroquinate + Orthophosphate (R03083, EC 4.2.3.4). Catalysed by 3-dehydroquinate synthase: IAU67_04700.
(3) 3-Dehydroquinate <=> 3-Dehydroshikimate. 3-Dehydroquinate <=> 3-Dehydroshikimate + H2O (R03084, EC 4.2.1.10). Catalysed by 3-dehydroquinate dehydratase II: aroQ (IAU67_04695).
(4) 3-Dehydroshikimate <=> Shikimate. Reaction R02413. No gene is listed for this step.
(5) Shikimate <=> Shikimate 3-phosphate. ATP + Shikimate <=> ADP + Shikimate 3-phosphate (R02412, EC 2.7.1.71). Catalysed by shikimate kinase: IAU67_04705.
(6) Shikimate 3-phosphate <=> 5-O-(1-Carboxyvinyl)-3-phosphoshikimate. Phosphoenolpyruvate + Shikimate 3-phosphate <=> Orthophosphate + 5-O-(1-Carboxyvinyl)-3-phosphoshikimate (R03460, EC 2.5.1.19). Catalysed by 3-phosphoshikimate 1-carboxyvinyltransferase: aroA (IAU67_07340).
(7) 5-O-(1-Carboxyvinyl)-3-phosphoshikimate <=> Chorismate. 5-O-(1-Carboxyvinyl)-3-phosphoshikimate <=> Chorismate + Orthophosphate (R01714, EC 4.2.3.5). Catalysed by chorismate synthase: aroC (IAU67_04710).

## Tryptophan biosynthesis, chorismate => tryptophan (module M00023, partly present)
(1) Chorismate <=> Anthranilate. Chorismate + Ammonia <=> Anthranilate + Pyruvate + H2O (R00985, EC 4.1.3.27). Catalysed by anthranilate synthase component I: IAU67_03590. Alternatively: Chorismate + L-Glutamine <=> Anthranilate + Pyruvate + L-Glutamate (R00986, EC 4.1.3.27). Catalysed by anthranilate synthase component I: IAU67_03590.
(2) Anthranilate <=> N-(5-Phospho-D-ribosyl)anthranilate. N-(5-Phospho-D-ribosyl)anthranilate + Diphosphate <=> Anthranilate + 5-Phospho-alpha-D-ribose 1-diphosphate (R01073, EC 2.4.2.18). Catalysed by anthranilate phosphoribosyltransferase: trpD (IAU67_03240).
(3) N-(5-Phospho-D-ribosyl)anthranilate <=> 1-(2-Carboxyphenylamino)-1-deoxy-D-ribulose 5-phosphate (R03509, EC 5.3.1.24). Catalysed by phosphoribosyl isomerase A: priA.
(4) 1-(2-Carboxyphenylamino)-1-deoxy-D-ribulose 5-phosphate <=> Indoleglycerol phosphate. 1-(2-Carboxyphenylamino)-1-deoxy-D-ribulose 5-phosphate <=> Indoleglycerol phosphate + CO2 + H2O (R03508, EC 4.1.1.48). Catalysed by indole-3-glycerol phosphate synthase: trpC (IAU67_03600).
(5) Indoleglycerol phosphate <=> L-Tryptophan. L-Serine + Indoleglycerol phosphate <=> L-Tryptophan + D-Glyceraldehyde 3-phosphate + H2O (R02722, EC 4.2.1.20). Catalysed by tryptophan synthase alpha chain: IAU67_03610; tryptophan synthase beta chain: trpB (IAU67_03605), trpB (IAU67_07070).

## Ornithine-ammonia cycle (module M00978, partly present)
(1) Ammonia <=> L-Glutamine. ATP + L-Glutamate + Ammonia <=> ADP + Orthophosphate + L-Glutamine (R00253, EC 6.3.1.2). Catalysed by glutamine synthetase: glnA (IAU67_03065), glnA (IAU67_03160).
(2) L-Glutamine <=> Carbamoyl phosphate. 2 ATP + L-Glutamine + HCO3- + H2O <=> 2 ADP + Orthophosphate + L-Glutamate + Carbamoyl phosphate (R00575, EC 6.3.5.5). Catalysed by carbamoyl-phosphate synthase large subunit: carB (IAU67_04655); carbamoyl-phosphate synthase small subunit: carA (IAU67_04660).
(3) Carbamoyl phosphate <=> L-Citrulline. Carbamoyl phosphate + L-Ornithine <=> Orthophosphate + L-Citrulline (R01398, EC 2.1.3.3). Catalysed by ornithine carbamoyltransferase: argF (IAU67_03840).
(4) L-Citrulline <=> N-(L-Arginino)succinate. ATP + L-Citrulline + L-Aspartate <=> AMP + Diphosphate + N-(L-Arginino)succinate (R01954, EC 6.3.4.5). Catalysed by argininosuccinate synthase: IAU67_03850.
(5) N-(L-Arginino)succinate <=> L-Arginine. N-(L-Arginino)succinate <=> Fumarate + L-Arginine (R01086, EC 4.3.2.1). Catalysed by argininosuccinate lyase: argH (IAU67_03855).
(6) L-Arginine <=> CO2 + Ammonia. Reaction R13308. No gene is listed for this step.

## Pantothenate biosynthesis, valine/L-aspartate => pantothenate (module M00119, partly present)
(1) L-Valine <=> 3-Methyl-2-oxobutanoic acid. Reaction R01214 (IAU67_03205), as in step 5 of module M00019.
(2) 3-Methyl-2-oxobutanoic acid <=> 2-Dehydropantoate. 5,10-Methylenetetrahydrofolate + 3-Methyl-2-oxobutanoic acid + H2O <=> Tetrahydrofolate + 2-Dehydropantoate (R01226, EC 2.1.2.11). Catalysed by 3-methyl-2-oxobutanoate hydroxymethyltransferase: panB (IAU67_03060).
(3) 2-Dehydropantoate <=> (R)-Pantoate. Reaction R02472. No gene is listed for this step.
(4) New starting compound: L-Aspartate <=> beta-Alanine. L-Aspartate <=> beta-Alanine + CO2 (R00489, EC 4.1.1.11). Catalysed by aspartate 1-decarboxylase: IAU67_01520.
(5) (R)-Pantoate + beta-Alanine <=> Pantothenate. ATP + (R)-Pantoate + beta-Alanine <=> AMP + Diphosphate + Pantothenate (R02473, EC 6.3.2.1). Catalysed by pantoate--beta-alanine ligase: IAU67_01490.

## Phenylalanine biosynthesis, chorismate => phenylpyruvate => phenylalanine (module M00024, partly present)
(1) Chorismate <=> Prephenate (R01715, EC 5.4.99.5). Catalysed by chorismate mutase: IAU67_07195.
(2) Prephenate <=> Phenylpyruvate. Prephenate <=> Phenylpyruvate + H2O + CO2 (R01373, EC 4.2.1.51). Catalysed by prephenate dehydratase: pheA (IAU67_08390).
(3) Phenylpyruvate <=> L-Phenylalanine. L-Phenylalanine + 2-Oxoglutarate <=> Phenylpyruvate + L-Glutamate (R00694, EC 2.6.1.9). Catalysed by histidinol-phosphate aminotransferase: hisC, IAU67_03550.

## Zeaxanthin biosynthesis, lycopene => beta-carotene => zeaxanthin (module M01045, partly present)
(1) Lycopene <=> gamma-Carotene (R05341, EC 5.5.1.19). Catalysed by lycopene beta-cyclase: IAU67_04445.
(2) gamma-Carotene <=> beta-Carotene (R03824, EC 5.5.1.19). Catalysed by lycopene beta-cyclase: IAU67_04445.
(3) beta-Carotene <=> beta-Cryptoxanthin. Reaction R07558. No gene is listed for this step.
(4) beta-Cryptoxanthin <=> Zeaxanthin. Reaction R07559. No gene is listed for this step.

## Further reactions
* OPC8-CoA <=> trans-2-Enoyl-OPC8-CoA. OPC8-CoA + FAD <=> trans-2-Enoyl-OPC8-CoA + FADH2 (R07888, EC 1.3.3.6). Catalysed by acyl-CoA oxidase: IAU67_09220.
* OPC6-CoA <=> trans-2-Enoyl-OPC6-CoA. OPC6-CoA + FAD <=> trans-2-Enoyl-OPC6-CoA + FADH2 (R07892, EC 1.3.3.6). Catalysed by acyl-CoA oxidase: IAU67_09220.
* OPC4-CoA <=> trans-2-Enoyl-OPC4-CoA. OPC4-CoA + FAD <=> trans-2-Enoyl-OPC4-CoA + FADH2 (R07896, EC 1.3.3.6). Catalysed by acyl-CoA oxidase: IAU67_09220.
* 15-cis-Phytoene <=> all-trans-Phytofluene. 15-cis-Phytoene + Acceptor <=> all-trans-Phytofluene + Reduced acceptor (R09692, EC 1.3.99.28, 1.3.99.29, 1.3.99.31). Catalysed by phytoene desaturase: crtI (IAU67_03320).
* all-trans-Phytofluene <=> all-trans-zeta-Carotene. all-trans-Phytofluene + Acceptor <=> all-trans-zeta-Carotene + Reduced acceptor (R04787, EC 1.3.99.28, 1.3.99.29, 1.3.99.31). Catalysed by phytoene desaturase: crtI.
* all-trans-zeta-Carotene <=> all-trans-Neurosporene. all-trans-zeta-Carotene + Reduced acceptor + Oxygen <=> all-trans-Neurosporene + 2 H2O + Acceptor (R04798, EC 1.3.99.26, 1.3.99.28, 1.3.99.31). Catalysed by phytoene desaturase: crtI.
* all-trans-Neurosporene <=> Lycopene. all-trans-Neurosporene + Reduced acceptor + Oxygen <=> Lycopene + Acceptor + 2 H2O (R04800, EC 1.3.99.26, 1.3.99.31). Catalysed by phytoene desaturase: crtI.
* Acetyl-CoA <=> Acetoacetyl-CoA. 2 Acetyl-CoA <=> CoA + Acetoacetyl-CoA (R00238, EC 2.3.1.9). Catalysed by acetyl-CoA C-acetyltransferase: IAU67_00815, IAU67_03735, IAU67_07075.
* Glycine <=> L-Serine. 5,10-Methylenetetrahydrofolate + Glycine + H2O <=> Tetrahydrofolate + L-Serine (R00945, EC 2.1.2.1). Catalysed by glycine hydroxymethyltransferase: IAU67_06590.
* Glycine <=> Ammonia. Glycine + Tetrahydrofolate + NAD+ <=> 5,10-Methylenetetrahydrofolate + Ammonia + CO2 + NADH + H+ (R01221, EC 1.4.1.27). Catalysed by glycine cleavage system P protein (glycine dehydrogenase): gcvP (IAU67_01135); dihydrolipoyl dehydrogenase: lpdA (IAU67_09180); glycine cleavage system T protein (aminomethyltransferase): gcvT (IAU67_01140); glycine cleavage system H protein: gcvH (IAU67_01145).
* 2-Methoxy-6-all-trans-polyprenyl-1,4-benzoquinol <=> 5-Methoxy-2-methyl-3-(all-trans-polyprenyl)benzene-1,4-diol. S-Adenosyl-L-methionine + 2-Methoxy-6-all-trans-polyprenyl-1,4-benzoquinol <=> S-Adenosyl-L-homocysteine + 5-Methoxy-2-methyl-3-(all-trans-polyprenyl)benzene-1,4-diol (R09737, EC 2.1.1.201). Catalysed by demethylmenaquinone methyltransferase / 2-methoxy-6-polyprenyl-1,4-benzoquinol methylase: IAU67_08625.
* D-Fructose 6-phosphate <=> D-Mannose 6-phosphate. D-Mannose 6-phosphate <=> D-Fructose 6-phosphate (R00772, EC 5.3.1.8). Catalysed by mannose-6-phosphate isomerase: manA (IAU67_07415).
* D-Mannose 6-phosphate <=> D-Mannose 1-phosphate (R01818, EC 5.4.2.8). Catalysed by phosphomannomutase: IAU67_07420, IAU67_07600.
* D-Mannose 1-phosphate <=> GDP-mannose. GTP + D-Mannose 1-phosphate <=> Diphosphate + GDP-mannose (R00885, EC 2.7.7.13). Catalysed by mannose-1-phosphate guanylyltransferase: IAU67_07440.
* Uroporphyrinogen III <=> Precorrin 2. 2 S-Adenosyl-L-methionine + Uroporphyrinogen III <=> 2 S-Adenosyl-L-homocysteine + Precorrin 2 (R03194, EC 2.1.1.107). Catalysed by uroporphyrin-III C-methyltransferase: cobA (IAU67_05265); uroporphyrinogen III methyltransferase / synthase: IAU67_08850.
* Anthraniloyl-CoA <=> 2-Methylquinolin-4-ol. Anthraniloyl-CoA + 2 Malonyl-CoA <=> 2-Methylquinolin-4-ol + 3 CO2 + 3 CoA (R12049, EC 2.3.1.-). Catalysed by acyl carrier protein: IAU67_03010.
* Indoleglycerol phosphate <=> Indole. Indoleglycerol phosphate <=> Indole + D-Glyceraldehyde 3-phosphate (R02340, EC 4.2.1.20). Catalysed by tryptophan synthase alpha chain: IAU67_03610; tryptophan synthase beta chain: trpB.
* L-Methionine <=> S-Adenosyl-L-methionine. Orthophosphate + Diphosphate + S-Adenosyl-L-methionine <=> ATP + L-Methionine + H2O (R00177, EC 2.5.1.6). Catalysed by S-adenosylmethionine synthetase: IAU67_04625.
* delta-Carotene <=> alpha-Carotene (R06962, EC 5.5.1.19). Catalysed by lycopene beta-cyclase: IAU67_04445.
* Fe-coproporphyrin III <=> Heme. Fe-coproporphyrin III + 2 Hydrogen peroxide <=> Heme + 2 CO2 + 4 H2O (R11522, EC 1.3.98.5). Catalysed by hydrogen peroxide-dependent heme synthase: IAU67_02505.
* L-Arogenate <=> L-Phenylalanine. L-Arogenate <=> L-Phenylalanine + H2O + CO2 (R00691, EC 4.2.1.51). Catalysed by prephenate dehydratase: pheA.
